2015_06_08_both_models (marichards/methanococcus): Folate biosynthesis
Organism: an organism or community that the file does not name
8 reactions and 4 genes.
The model file names no subsystems; reactions are grouped by the subsystem or pathway that their identifiers have in BiGG, VMH, KEGG or MetaCyc, so a group may be only a fragment of its pathway.

1. GTP 7,8-8,9-dihydrolase (rxn00302_c0), EC 3.5.4.16
   H2O + GTP -> Formamidopyrimidine_nucleoside_triphosphate  (cytosol)
   Genes: mmp0034

2. Formamidopyrimidine nucleoside triphosphate 7,8-8,9-dihydrolase (rxn03419_c0), EC 3.5.4.16
   H2O + Formamidopyrimidine_nucleoside_triphosphate <-> H + 2_5-Diaminopyrimidine_nucleoside_triphosphate + Formate  (cytosol)
   Genes: mmp0034

3. GTP 7,8-8,9-dihydrolase (rxn03421_c0), EC 3.5.4.16, 6.-.-.-
   2_5-Diaminopyrimidine_nucleoside_triphosphate <-> 2_5-Diamino-6-5'-triphosphoryl-3'_4'-trihydroxy-2'-oxopentyl-_amino-4-oxopyrimidine  (cytosol)
   Genes: mmp0034

4. 2-Amino-4-hydroxy-6-(erythro-1,2,3-trihydroxypropyl) (rxn03174_c0), EC 3.5.4.16
   2_5-Diamino-6-5'-triphosphoryl-3'_4'-trihydroxy-2'-oxopentyl-_amino-4-oxopyrimidine -> H2O + 7_8-Dihydroneopterin_3'-triphosphate  (cytosol)
   Genes: mmp0034

5. chorismate:L-glutamine aminotransferase (rxn01257_c0), EC 2.6.1.85
   L-Glutamine + Chorismate <-> L-Glutamate + ADC  (cytosol)
   Genes: mmp1005

6. Dihydroneopterin monophosphate dephosphorylase (rxn03168_c0), EC 3.6.1.-
   H2O + Dihydroneopterin_phosphate <-> H + Phosphate + Dihydroneopterin  (cytosol)

7. Dihydroneopterin aldolase (rxn02504_c0), EC 4.1.2.25
   Dihydroneopterin <-> 6-hydroxymethyl_dihydropterin + Glycolaldehyde  (cytosol)
   Genes: mmp0243

8. ATP:2-amino-4-hydroxy-6-hydroxymethyl-7,8-dihydropteridine (rxn02503_c0), EC 2.7.6.3
   ATP + 6-hydroxymethyl_dihydropterin <-> AMP + 2-Amino-4-hydroxy-6-hydroxymethyl-7-8-dihydropteridinediphosphate  (cytosol)
   Genes: mmp0579